Pathway: Mismatch repair - Streptococcus pyogenes Alab49 (serotype M53)
KEGG pathway stz03430
Organism: Streptococcus pyogenes Alab49 (serotype M53) (Prokaryotes > Bacteria > Bacilli > Streptococcus)
The steps and any description are KEGG's general ones. This genome's genes are matched to them by orthology.
Class: Genetic Information Processing > Replication and repair

Genes
- mutS (SPYALAB49_001810): DNA mismatch repair protein MutS [K03555]
- SPYALAB49_001551: mutS2 family protein [K07456]
- mutL (SPYALAB49_001787): DNA mismatch repair protein mutL [K03572]
- pcrA (SPYALAB49_000966): ATP-dependent DNA helicase PcrA [K03657; EC 5.6.2.4]
- xseA (SPYALAB49_001215): exodeoxyribonuclease VII, large subunit [K03601; EC 3.1.11.6]
- xseB (SPYALAB49_001214): exodeoxyribonuclease VII, small subunit [K03602; EC 3.1.11.6]
- recJ (SPYALAB49_000756): single-stranded-DNA-specific exonuclease RecJ [K07462; EC 3.1.-.-]
- SPYALAB49_000142: single-strand binding family protein [K03111]
- SPYALAB49_001336: single-stranded DNA-binding protein ssb [K03111]
- SPYALAB49_001544: single-stranded DNA-binding protein ssb [K03111]
- dnaE (SPYALAB49_000978): DNA polymerase III, alpha subunit [K02337; EC 2.7.7.7]
- polC (SPYALAB49_001659): DNA polymerase III, alpha subunit, Gram-positive type [K03763; EC 2.7.7.7]
- dnaN (SPYALAB49_000002): DNA polymerase III, beta subunit [K02338; EC 2.7.7.7]
- dnaX (SPYALAB49_001110): DNA polymerase III, subunits gamma and tau [K02343; EC 2.7.7.7]
- holA (SPYALAB49_001145): DNA polymerase III, delta subunit [K02340; EC 2.7.7.7]
- holB (SPYALAB49_000362): DNA polymerase III, delta' subunit [K02341; EC 2.7.7.7]
- SPYALAB49_001573: exonuclease family protein [K02342; EC 2.7.7.7]
- ligA (SPYALAB49_000601): DNA ligase, NAD-dependent [K01972; EC 6.5.1.2]
